matlab_r5 (LabFisUFV/lista-GEM): RNA degradation
Organism: Rhodotorula toruloides
3 reactions and 2 genes.

1. enolase, EC 4.2.1.11
   2-phospho-D-glyceric acid <=> H2O + phosphoenolpyruvate  (cytoplasm)
   Genes: RHTO_00323
   Note: Included by getModelFromHomology

2. phosphofructokinase, EC 2.7.1.11
   ATP + D-fructose 6-phosphate => ADP + D-fructose 1,6-bisphosphate + H+  (cytoplasm)
   Genes: RHTO_00494
   Note: Included by getModelFromHomology

3. phosphofructokinase (s7p), EC 2.7.1.11
   ATP + sedoheptulose 7-phosphate => ADP + H+ + sedoheptulose 1,7-bisphosphate  (cytoplasm)
   Genes: RHTO_00494
   Note: Included by getModelFromHomology